Achromobacter xylosoxidans NJ7201_G1323 (cristalzucsd/Achromobacter_xylosoxidans): Transport
Organism: Achromobacter xylosoxidans
40 reactions and 3 genes.
The model file names no subsystems; reactions are grouped by the subsystem or pathway that their identifiers have in BiGG, VMH, KEGG or MetaCyc, so a group may be only a fragment of its pathway.

reaction | equation | compartment | EC | gene rule | PMID
DsbA protein reoxidation reaction (aerobic) | Periplasmic protein disulfide isomerase I (reduced) [periplasm] + Ubiquinone-8 [cytoplasm] => Ubiquinol-8 [cytoplasm] + Periplasmic protein disulfide isomerase I (oxidized) [periplasm] | several | - | fig|85698.285.peg.2255 and fig|85698.285.peg.6022 | -
gg4abut transport via diffusion | Gamma-glutamyl-gamma aminobutyric acid [extracellular] <=> Gamma-glutamyl-gamma aminobutyric acid [periplasm] | several | - | - | -
gg4abut transport via diffusion | Gamma-glutamyl-gamma aminobutyric acid [periplasm] <=> Gamma-glutamyl-gamma aminobutyric acid [cytoplasm] | several | - | - | -
acglu transport via diffusion | N-Acetyl-L-glutamate [extracellular] <=> N-Acetyl-L-glutamate [periplasm] | several | - | - | -
acglu transport via diffusion | N-Acetyl-L-glutamate [periplasm] <=> N-Acetyl-L-glutamate [cytoplasm] | several | - | - | -
Ammonia monooxygenase | 2 H+ [cytoplasm] + Ammonium [periplasm] + Ubiquinol-8 [cytoplasm] + O2 [periplasm] => H2O [periplasm] + 3 H+ [periplasm] + Ubiquinone-8 [cytoplasm] + Hydroxylamine [periplasm] | several | - | fig|85698.285.peg.27 | -
Hydroxylamine transport via diffusion | Hydroxylamine [periplasm] => Hydroxylamine [cytoplasm] | several | - | - | -
glu__D transport via diffusion | D-Glutamate [extracellular] <=> D-Glutamate [periplasm] | several | - | - | -
glu__D transport via diffusion | D-Glutamate [periplasm] <=> D-Glutamate [cytoplasm] | several | - | - | -
Hydroxylamine transport via diffusion | Hydroxylamine [extracellular] => Hydroxylamine [periplasm] | several | - | - | -
Dipeptide transport via ABC system gly asp | ATP [cytoplasm] + H2O [cytoplasm] + Gly asp L [extracellular] => H+ [cytoplasm] + ADP [cytoplasm] + Phosphate [cytoplasm] + Gly asp L [periplasm] | several | - | - | -
Dipeptide transport via diffusion | Gly asp L [periplasm] => Gly asp L [cytoplasm] | several | - | - | -
Dipeptide transport via ABC system gly glu | ATP [cytoplasm] + H2O [cytoplasm] + Gly glu L [extracellular] => H+ [cytoplasm] + ADP [cytoplasm] + Phosphate [cytoplasm] + Gly glu L [periplasm] | several | - | - | -
Dipeptide transport via diffusion | Gly glu L [periplasm] => Gly glu L [cytoplasm] | several | - | - | -
Dipeptide transport via ABC system ala gly | ATP [cytoplasm] + H2O [cytoplasm] + L alanylglycine [extracellular] => H+ [cytoplasm] + ADP [cytoplasm] + Phosphate [cytoplasm] + L alanylglycine [periplasm] | several | - | - | -
L_alagly transport via diffusion | L alanylglycine [periplasm] => L alanylglycine [cytoplasm] | several | - | - | -
Dipeptide transport via ABC system gly pro L | ATP [cytoplasm] + H2O [cytoplasm] + Gly pro L [extracellular] => H+ [cytoplasm] + ADP [cytoplasm] + Phosphate [cytoplasm] + Gly pro L [periplasm] | several | - | - | -
gly_pro__L transport via diffusion | Gly pro L [periplasm] => Gly pro L [cytoplasm] | several | - | - | -
Dipeptide transport via ABC system ala asp | ATP [cytoplasm] + H2O [cytoplasm] + Ala L asp L [extracellular] => H+ [cytoplasm] + ADP [cytoplasm] + Phosphate [cytoplasm] + Ala L asp L [periplasm] | several | - | - | -
ala_L_asp__L transport via diffusion | Ala L asp L [periplasm] => Ala L asp L [cytoplasm] | several | - | - | -
Dipeptide transport via ABC system ala gln | ATP [cytoplasm] + H2O [cytoplasm] + Ala Gln [extracellular] => H+ [cytoplasm] + ADP [cytoplasm] + Phosphate [cytoplasm] + Ala Gln [periplasm] | several | - | - | -
ala_L_gln__L transport via diffusion | Ala Gln [periplasm] => Ala Gln [cytoplasm] | several | - | - | -
Dipeptide transport via ABC system ala glu | ATP [cytoplasm] + H2O [cytoplasm] + Ala L glu L [extracellular] => H+ [cytoplasm] + ADP [cytoplasm] + Phosphate [cytoplasm] + Ala L glu L [periplasm] | several | - | - | -
ala_L_glu__L transport via diffusion | Ala L glu L [periplasm] => Ala L glu L [cytoplasm] | several | - | - | -
Dipeptide transport via ABC system ala his | ATP [cytoplasm] + H2O [cytoplasm] + Ala His [extracellular] => H+ [cytoplasm] + ADP [cytoplasm] + Phosphate [cytoplasm] + Ala His [periplasm] | several | - | - | -
ala_L_his__L transport via diffusion | Ala His [periplasm] => Ala His [cytoplasm] | several | - | - | -
Dipeptide transport via ABC system ala leu | ATP [cytoplasm] + H2O [cytoplasm] + Ala Leu [extracellular] => H+ [cytoplasm] + ADP [cytoplasm] + Phosphate [cytoplasm] + Ala Leu [periplasm] | several | - | - | -
ala_L_leu__L transport via diffusion | Ala Leu [periplasm] => Ala Leu [cytoplasm] | several | - | - | -
Dipeptide transport via ABC system ala thr | ATP [cytoplasm] + H2O [cytoplasm] + Ala L Thr L [extracellular] => H+ [cytoplasm] + ADP [cytoplasm] + Phosphate [cytoplasm] + Ala L Thr L [periplasm] | several | - | - | -
ala_L_Thr__L transport via diffusion | Ala L Thr L [periplasm] => Ala L Thr L [cytoplasm] | several | - | - | -
Dipeptide transport via ABC system gly asn | ATP [cytoplasm] + H2O [cytoplasm] + Gly asn L [extracellular] => H+ [cytoplasm] + ADP [cytoplasm] + Phosphate [cytoplasm] + Gly asn L [periplasm] | several | - | - | -
gly_asn__L transport via diffusion | Gly asn L [periplasm] => Gly asn L [cytoplasm] | several | - | - | -
Dipeptide transport via ABC system gly gln | ATP [cytoplasm] + H2O [cytoplasm] + Gly Gln [extracellular] => H+ [cytoplasm] + ADP [cytoplasm] + Phosphate [cytoplasm] + Gly Gln [periplasm] | several | - | - | -
gly_gln__L transport via diffusion | Gly Gln [periplasm] => Gly Gln [cytoplasm] | several | - | - | -
Dipeptide transport via ABC system gly met | ATP [cytoplasm] + H2O [cytoplasm] + Gly Met [extracellular] => H+ [cytoplasm] + ADP [cytoplasm] + Phosphate [cytoplasm] + Gly Met [periplasm] | several | - | - | -
gly_met__L transport via diffusion | Gly Met [periplasm] => Gly Met [cytoplasm] | several | - | - | -
Dipeptide transport via ABC system met ala | ATP [cytoplasm] + H2O [cytoplasm] + Met L ala L [extracellular] => H+ [cytoplasm] + ADP [cytoplasm] + Phosphate [cytoplasm] + Met L ala L [periplasm] | several | - | - | -
met_L_ala__L transport via diffusion | Met L ala L [periplasm] => Met L ala L [cytoplasm] | several | - | - | -
Cytochrome bc1 complex III | 2 H+ [cytoplasm] + Ubiquinol-8 [cytoplasm] + 2 oxidized cytochrome c [periplasm] => 4 H+ [periplasm] + Ubiquinone-8 [cytoplasm] + 2 reduced cytochrome c [periplasm] | several | - | - | -
Cytochrome c oxidase terminal oxidase | 4 H+ [cytoplasm] + 0.5 O2 [cytoplasm] + 2 reduced cytochrome c [periplasm] => 2 H+ [periplasm] + H2O [cytoplasm] + 2 oxidized cytochrome c [periplasm] | several | - | - | -

Genes: fig|85698.285.peg.2255, fig|85698.285.peg.6022, fig|85698.285.peg.27